Transport reactions in Homo sapiens (part 21 of 21)
Subsystem of blankName (saracardoso/Metabolic_Models), a genome-scale metabolic model of Homo sapiens. It holds 4034 reactions and 586 genes.

- Sm (D18:1/17:0), Sphingomyelin [cytosol] => Sm (D18:1/17:0), Sphingomyelin [extracellular]. Transport of Sphingomyelin (D18:1/17:0) (EC 2.3.1.13), no gene assigned. Closed in the default model.
- Sm (D18:1/17:0), Sphingomyelin [extracellular] => Sm (D18:1/17:0), Sphingomyelin [cytosol]. Transport of Sphingomyelin (D18:1/17:0), Vescicular (EC 3.6.3.1), no gene assigned. PMID 11581500, 10856719. Closed in the default model.
- ATP [cytosol] + H2O [cytosol] + Sm (D18:1/17:0), Sphingomyelin [cytosol] => ADP [cytosol] + H+ [cytosol] + Pi [cytosol] + Sm (D18:1/17:0), Sphingomyelin [extracellular]. Transport of Sphingomyelin (D18:1/17:0), Active (EC 3.6.3.44), encoded by ABCB1 or ABCC1. Closed in the default model.
- Sm (D18:1/18:0), Sphingomyelin [cytosol] => Sm (D18:1/18:0), Sphingomyelin [extracellular]. Transport of Sphingomyelin (D18:1/18:0), no gene assigned. Closed in the default model.
- Sm (D18:1/18:0), Sphingomyelin [extracellular] => Sm (D18:1/18:0), Sphingomyelin [cytosol]. Transport of Sphingomyelin (D18:1/18:0), Vescicular, no gene assigned. PMID 11581500, 10856719. Closed in the default model.
- ATP [cytosol] + H2O [cytosol] + Sm (D18:1/18:0), Sphingomyelin [cytosol] => ADP [cytosol] + H+ [cytosol] + Pi [cytosol] + Sm (D18:1/18:0), Sphingomyelin [extracellular]. Transport of Sphingomyelin (D18:1/18:0), Active (EC 3.6.3.44), encoded by ABCB1 or ABCC1. Closed in the default model.
- Sm (D18:1/18:1), Sphingomyelin [cytosol] => Sm (D18:1/18:1), Sphingomyelin [extracellular]. Transport of Sphingomyelin (D18:1/18:1), no gene assigned. Closed in the default model.
- Sm (D18:1/18:1), Sphingomyelin [extracellular] => Sm (D18:1/18:1), Sphingomyelin [cytosol]. Transport of Sphingomyelin (D18:1/18:1), Vescicular, no gene assigned. PMID 11581500, 10856719. Closed in the default model.
- ATP [cytosol] + H2O [cytosol] + Sm (D18:1/18:1), Sphingomyelin [cytosol] => ADP [cytosol] + H+ [cytosol] + Pi [cytosol] + Sm (D18:1/18:1), Sphingomyelin [extracellular]. Transport of Sphingomyelin (D18:1/18:1), Active (EC 3.6.3.44), encoded by ABCB1 or ABCC1. Closed in the default model.
- Sm (D18:1/20:0), Sphingomyelin [cytosol] => Sm (D18:1/20:0), Sphingomyelin [extracellular]. Transport of Sphingomyelin (D18:1/20:0), no gene assigned. Closed in the default model.
- Sm (D18:1/20:0), Sphingomyelin [extracellular] => Sm (D18:1/20:0), Sphingomyelin [cytosol]. Transport of Sphingomyelin (D18:1/20:0), Vescicular, no gene assigned. PMID 11581500, 10856719. Closed in the default model.
- ATP [cytosol] + H2O [cytosol] + Sm (D18:1/20:0), Sphingomyelin [cytosol] => ADP [cytosol] + H+ [cytosol] + Pi [cytosol] + Sm (D18:1/20:0), Sphingomyelin [extracellular]. Transport of Sphingomyelin (D18:1/20:0), Active (EC 3.6.3.44), encoded by ABCB1 or ABCC1. Closed in the default model.
- Sm (D18:1/20:1), Sphingomyelin [cytosol] => Sm (D18:1/20:1), Sphingomyelin [extracellular]. Transport of Sphingomyelin (D18:1/20:1), no gene assigned. Closed in the default model.
- Sm (D18:1/20:1), Sphingomyelin [extracellular] => Sm (D18:1/20:1), Sphingomyelin [cytosol]. Transport of Sphingomyelin (D18:1/20:1), Vescicular, no gene assigned. PMID 11581500, 10856719. Closed in the default model.
- ATP [cytosol] + H2O [cytosol] + Sm (D18:1/20:1), Sphingomyelin [cytosol] => ADP [cytosol] + H+ [cytosol] + Pi [cytosol] + Sm (D18:1/20:1), Sphingomyelin [extracellular]. Transport of Sphingomyelin (D18:1/20:1), Active (EC 3.6.3.44), encoded by ABCB1 or ABCC1. Closed in the default model.
- Sm (D18:1/21:0), Sphingomyelin [cytosol] => Sm (D18:1/21:0), Sphingomyelin [extracellular]. Transport of Sphingomyelin (D18:1/21:0), no gene assigned. Closed in the default model.
- Sm (D18:1/21:0), Sphingomyelin [extracellular] => Sm (D18:1/21:0), Sphingomyelin [cytosol]. Transport of Sphingomyelin (D18:1/21:0), Vescicular, no gene assigned. PMID 11581500, 10856719. Closed in the default model.
- ATP [cytosol] + H2O [cytosol] + Sm (D18:1/21:0), Sphingomyelin [cytosol] => ADP [cytosol] + H+ [cytosol] + Pi [cytosol] + Sm (D18:1/21:0), Sphingomyelin [extracellular]. Transport of Sphingomyelin (D18:1/21:0), Active (EC 3.6.3.44), encoded by ABCB1 or ABCC1. Closed in the default model.
- Sm (D18:1/22:0), Sphingomyelin [cytosol] => Sm (D18:1/22:0), Sphingomyelin [extracellular]. Transport of Sphingomyelin (D18:1/22:0), no gene assigned. Closed in the default model.
- Sm (D18:1/22:0), Sphingomyelin [extracellular] => Sm (D18:1/22:0), Sphingomyelin [cytosol]. Transport of Sphingomyelin (D18:1/22:0), Vescicular Transport, no gene assigned. PMID 11581500, 10856719. Closed in the default model.
- ATP [cytosol] + H2O [cytosol] + Sm (D18:1/22:0), Sphingomyelin [cytosol] => ADP [cytosol] + H+ [cytosol] + Pi [cytosol] + Sm (D18:1/22:0), Sphingomyelin [extracellular]. Transport of Sphingomyelin (D18:1/22:0), Active Transport (EC 3.6.3.44), encoded by ABCB1 or ABCC1. Closed in the default model.
- Sm (D18:1/22:1), Sphingomyelin [cytosol] => Sm (D18:1/22:1), Sphingomyelin [extracellular]. Transport of Sphingomyelin (D18:1/22:1) (EC 2.3.1.13), no gene assigned. Closed in the default model.
- Sm (D18:1/22:1), Sphingomyelin [extracellular] => Sm (D18:1/22:1), Sphingomyelin [cytosol]. Transport of Sphingomyelin (D18:1/22:1), Vescicular, no gene assigned. PMID 11581500, 10856719. Closed in the default model.
- ATP [cytosol] + H2O [cytosol] + Sm (D18:1/22:1), Sphingomyelin [cytosol] => ADP [cytosol] + H+ [cytosol] + Pi [cytosol] + Sm (D18:1/22:1), Sphingomyelin [extracellular]. Transport of Sphingomyelin (D18:1/22:1), Active (EC 3.6.3.44), encoded by ABCB1 or ABCC1. Closed in the default model.
- Sm (D18:1/23:0), Sphingomyelin [cytosol] => Sm (D18:1/23:0), Sphingomyelin [extracellular]. Transport of Sphingomyelin (D18:1/23:0), no gene assigned. Closed in the default model.
- Sm (D18:1/23:0), Sphingomyelin [extracellular] => Sm (D18:1/23:0), Sphingomyelin [cytosol]. Transport of Sphingomyelin (D18:1/23:0), Vescicular, no gene assigned. PMID 11581500, 10856719. Closed in the default model.
- ATP [cytosol] + H2O [cytosol] + Sm (D18:1/23:0), Sphingomyelin [cytosol] => ADP [cytosol] + H+ [cytosol] + Pi [cytosol] + Sm (D18:1/23:0), Sphingomyelin [extracellular]. Transport of Sphingomyelin (D18:1/23:0), Active (EC 3.6.3.44), encoded by ABCB1 or ABCC1. Closed in the default model.
- Sm (D18:0/24:0), Sphingomyelin [cytosol] => Sm (D18:0/24:0), Sphingomyelin [extracellular]. Transport of Sphingomyelin (D18:0/24:0), no gene assigned. Closed in the default model.
- Sm (D18:0/24:0), Sphingomyelin [extracellular] => Sm (D18:0/24:0), Sphingomyelin [cytosol]. Transport of Sphingomyelin (D18:0/24:0), Vescicular Transport, no gene assigned. PMID 11581500, 10856719. Closed in the default model.
- ATP [cytosol] + H2O [cytosol] + Sm (D18:0/24:0), Sphingomyelin [cytosol] => ADP [cytosol] + H+ [cytosol] + Pi [cytosol] + Sm (D18:0/24:0), Sphingomyelin [extracellular]. Transport of Sphingomyelin (D18:0/24:0), Active Transport (EC 3.6.3.44), encoded by ABCB1 or ABCC1. Closed in the default model.
- Sm (D18:0/25:0), Sphingomyelin [cytosol] => Sm (D18:0/25:0), Sphingomyelin [extracellular]. Transport of Sphingomyelin (D18:0/25:0), no gene assigned. Closed in the default model.
- Sm (D18:0/25:0), Sphingomyelin [extracellular] => Sm (D18:0/25:0), Sphingomyelin [cytosol]. Transport of Sphingomyelin (D18:0/25:0), Vescicular Transport, no gene assigned. PMID 11581500, 10856719. Closed in the default model.
- ATP [cytosol] + H2O [cytosol] + Sm (D18:0/25:0), Sphingomyelin [cytosol] => ADP [cytosol] + H+ [cytosol] + Pi [cytosol] + Sm (D18:0/25:0), Sphingomyelin [extracellular]. Transport of Sphingomyelin (D18:0/25:0), Active Transport (EC 3.6.3.44), encoded by ABCB1 or ABCC1. Closed in the default model.
- 2-Hydroxy-Isocaproate [extracellular] => 2-Hydroxy-Isocaproate [cytosol]. Transport of 2-Hydroxy-Isocaproate, Extracellular, Uptake (EC 3.6.3.44), no gene assigned. Closed in the default model.
- 2-Hydroxy-Isocaproate [cytosol] => 2-Hydroxy-Isocaproate [extracellular]. Transport of 2-Hydroxy-Isocaproate, Extracellular, Secretion, no gene assigned. Closed in the default model.
- methylamine [cytosol] => methylamine [extracellular]. Facilitated Diffusion via Aquaporin into Extracellular Space (EC 3.6.3.44), encoded by AQP8. PMID 15948717. Closed in the default model.
- H+ [cytosol] + methylamine [extracellular] <=> H+ [extracellular] + methylamine [cytosol]. Transport via Proton Antiport (Ammonium Transporter Rh Type C Or Type B) into Extracellular Space, encoded by RHBG or RHCG.
- Na+ [extracellular] + hexadecenoylcarnitine(9) [extracellular] => hexadecenoylcarnitine(9) [cytosol] + Na+ [cytosol]. Uptake via Octn2 Transporter into Extracellular Space, encoded by SLC1A5 or SLC22A5. PMID 9685390, 11306651.
- hexadecenoylcarnitine(9) [cytosol] => hexadecenoylcarnitine(9) [extracellular]. Passive Diffusion into Extracellular Space, no gene assigned. PMID 26037250. Closed in the default model.
- calcitriol [extracellular] => calcitriol [cytosol]. Transport As Vitamin D, encoded by NPC1L1 or SCARB1 or CD36.
- calcitriol [cytosol] => calcitriol [extracellular]. Assumed Passive Diffusion into Extracellular Space, no gene assigned. Closed in the default model.
- apoB100 [cytosol] => apoB100 [extracellular]. Transport of Apo B, Extracellular, no gene assigned. Closed in the default model.
- apoB100 [extracellular] => apoB100 [cytosol]. Transport of Apo B, Extracellular, no gene assigned. Closed in the default model.
- apoC1 [cytosol] => apoC1 [extracellular]. Transport of Apo C1, Extracellular, no gene assigned. Closed in the default model.
- apoC1 [extracellular] => apoC1 [cytosol]. Transport of Apo C1, Extracellular, no gene assigned. Closed in the default model.
- apoC2 [cytosol] => apoC2 [extracellular]. Transport of Apo C2, Extracellular, no gene assigned. Closed in the default model.
- apoC2 [extracellular] => apoC2 [cytosol]. Transport of Apo C2, Extracellular, no gene assigned. Closed in the default model.
- apoC3 [cytosol] => apoC3 [extracellular]. Transport of Apo C3, Extracellular, no gene assigned. Closed in the default model.
- apoC3 [extracellular] => apoC3 [cytosol]. Transport of Apo C3, Extracellular, no gene assigned. Closed in the default model.
- apoE [cytosol] => apoE [extracellular]. Transport of Apo E, Extracellular, no gene assigned. Closed in the default model.
- apoE [extracellular] => apoE [cytosol]. Transport of Apo E, Extracellular, no gene assigned. Closed in the default model.
- ATP [cytosol] + H2O [cytosol] + 12-Dehydrocholic acid; 12-Oxodeoxycholic acid; 12oxo-3alpha,7alpha-Dihydroxy-5beta-cholan-24-oic acid [cytosol] => ADP [cytosol] + H+ [cytosol] + Pi [cytosol] + 12-Dehydrocholic acid; 12-Oxodeoxycholic acid; 12oxo-3alpha,7alpha-Dihydroxy-5beta-cholan-24-oic acid [extracellular]. 12-Dehydrocholic acid ABC bile acid transporter, encoded by ABCC2 or ABCB11 or ABCC3 or ABCC4. PMID 25210150, 26579438, 23506869. Closed in the default model.
- HCO3- [cytosol] + 12-Dehydrocholic acid; 12-Oxodeoxycholic acid; 12oxo-3alpha,7alpha-Dihydroxy-5beta-cholan-24-oic acid [extracellular] => HCO3- [extracellular] + 12-Dehydrocholic acid; 12-Oxodeoxycholic acid; 12oxo-3alpha,7alpha-Dihydroxy-5beta-cholan-24-oic acid [cytosol]. 12-Dehydrocholic acid transport via bicarbonate countertransport, encoded by SLCO1B3 or SLCO1B1 or SLC51A or SLC51B. PMID 25210150, 26579438. Closed in the default model.
- 2 Na+ [extracellular] + 12-Dehydrocholic acid; 12-Oxodeoxycholic acid; 12oxo-3alpha,7alpha-Dihydroxy-5beta-cholan-24-oic acid [extracellular] => 2 Na+ [cytosol] + 12-Dehydrocholic acid; 12-Oxodeoxycholic acid; 12oxo-3alpha,7alpha-Dihydroxy-5beta-cholan-24-oic acid [cytosol]. 12-Dehydrocholic acid transport via sodium cotransport, encoded by SLC10A1 or SLC10A2. PMID 25210150, 26579438. Closed in the default model.
- ATP [cytosol] + H2O [cytosol] + 3-Dehydrochenodeoxychollyc acid; 7oxo-3alpha-hydroxy-5beta-cholan-24-oic acid [cytosol] => ADP [cytosol] + H+ [cytosol] + Pi [cytosol] + 3-Dehydrochenodeoxychollyc acid; 7oxo-3alpha-hydroxy-5beta-cholan-24-oic acid [extracellular]. 3-Dehydrochenodeoxycholic acid ABC bile acid transporter, encoded by ABCC2 or ABCB11 or ABCC3 or ABCC4. PMID 25210150, 26579438, 23506869. Closed in the default model.
- HCO3- [cytosol] + 3-Dehydrochenodeoxychollyc acid; 7oxo-3alpha-hydroxy-5beta-cholan-24-oic acid [extracellular] => HCO3- [extracellular] + 3-Dehydrochenodeoxychollyc acid; 7oxo-3alpha-hydroxy-5beta-cholan-24-oic acid [cytosol]. 3-Dehydrochenodeoxycholic acid transport via bicarbonate countertransport, encoded by SLCO1B3 or SLCO1B1 or SLC51A or SLC51B. PMID 25210150, 26579438. Closed in the default model.
- 2 Na+ [extracellular] + 3-Dehydrochenodeoxychollyc acid; 7oxo-3alpha-hydroxy-5beta-cholan-24-oic acid [extracellular] => 2 Na+ [cytosol] + 3-Dehydrochenodeoxychollyc acid; 7oxo-3alpha-hydroxy-5beta-cholan-24-oic acid [cytosol]. 3-Dehydrochenodeoxycholic acid transport via sodium cotransport, encoded by SLC10A1 or SLC10A2. PMID 25210150, 26579438. Closed in the default model.
- ATP [cytosol] + H2O [cytosol] + 3-Dehydrocholic acid; 3oxo-7alpha,12alpha-Dihydroxy-5beta-cholan-24-oic acid [cytosol] => ADP [cytosol] + H+ [cytosol] + Pi [cytosol] + 3-Dehydrocholic acid; 3oxo-7alpha,12alpha-Dihydroxy-5beta-cholan-24-oic acid [extracellular]. 3-Dehydrocholic acid  ABC bile acid transporter, encoded by ABCC2 or ABCB11 or ABCC3 or ABCC4. PMID 25210150, 26579438, 23506869. Closed in the default model.
- HCO3- [cytosol] + 3-Dehydrocholic acid; 3oxo-7alpha,12alpha-Dihydroxy-5beta-cholan-24-oic acid [extracellular] => HCO3- [extracellular] + 3-Dehydrocholic acid; 3oxo-7alpha,12alpha-Dihydroxy-5beta-cholan-24-oic acid [cytosol]. 3-Dehydrocholic acid  transport via bicarbonate countertransport, encoded by SLCO1B3 or SLCO1B1 or SLC51A or SLC51B. PMID 25210150, 26579438. Closed in the default model.
- 2 Na+ [extracellular] + 3-Dehydrocholic acid; 3oxo-7alpha,12alpha-Dihydroxy-5beta-cholan-24-oic acid [extracellular] => 2 Na+ [cytosol] + 3-Dehydrocholic acid; 3oxo-7alpha,12alpha-Dihydroxy-5beta-cholan-24-oic acid [cytosol]. 3-Dehydrocholic acid  transport via sodium cotransport, encoded by SLC10A1 or SLC10A2. PMID 25210150, 26579438. Closed in the default model.
- ATP [cytosol] + H2O [cytosol] + 3-dehydro-Deoxycholate [cytosol] => ADP [cytosol] + H+ [cytosol] + Pi [cytosol] + 3-dehydro-Deoxycholate [extracellular]. 3-dehydro-deoxycholic acid ABC bile acid transporter, encoded by ABCC2 or ABCB11 or ABCC3. PMID 25210150, 26579438. Closed in the default model.
- HCO3- [cytosol] + 3-dehydro-Deoxycholate [extracellular] => HCO3- [extracellular] + 3-dehydro-Deoxycholate [cytosol]. 3-dehydro-deoxycholic acid transport via bicarbonate countertransport, encoded by SLCO1B3 or SLCO1B1 or SLC51A or SLC51B. PMID 25210150, 26579438. Closed in the default model.
- 2 Na+ [extracellular] + 3-dehydro-Deoxycholate [extracellular] => 2 Na+ [cytosol] + 3-dehydro-Deoxycholate [cytosol]. 3-dehydro-deoxycholic acid transport via sodium cotransport, encoded by SLC10A1 or SLC10A2. PMID 25210150, 26579438. Closed in the default model.
- ATP [cytosol] + H2O [cytosol] + 3-dehydro-Lithocholate [cytosol] => ADP [cytosol] + H+ [cytosol] + Pi [cytosol] + 3-dehydro-Lithocholate [extracellular]. 3-dehydro-lithocholic acid ABC bile acid transporter, encoded by ABCC2 or ABCB11 or ABCC3. PMID 25210150, 26579438. Closed in the default model.
- HCO3- [cytosol] + 3-dehydro-Lithocholate [extracellular] => HCO3- [extracellular] + 3-dehydro-Lithocholate [cytosol]. 3-dehydro-lithocholic acid transport via bicarbonate countertransport, encoded by SLCO1B3 or SLCO1B1 or SLC51A or SLC51B. PMID 25210150, 26579438. Closed in the default model.
- 2 Na+ [extracellular] + 3-dehydro-Lithocholate [extracellular] => 2 Na+ [cytosol] + 3-dehydro-Lithocholate [cytosol]. 3-dehydro-lithocholic acid transport via sodium cotransport, encoded by SLC10A1 or SLC10A2. PMID 25210150, 26579438. Closed in the default model.
- ATP [cytosol] + H2O [cytosol] + 7-Dehydrochenodeoxycholic acid; 7oxo-3alpha-hydroxy-5beta-cholan-24-oic acid [cytosol] => ADP [cytosol] + H+ [cytosol] + Pi [cytosol] + 7-Dehydrochenodeoxycholic acid; 7oxo-3alpha-hydroxy-5beta-cholan-24-oic acid [extracellular]. 7-Dehydrochenodeoxycholic acid ABC bile acid transporter, encoded by ABCC2 or ABCB11 or ABCC3 or ABCC4. PMID 25210150, 26579438, 23506869. Closed in the default model.
- HCO3- [cytosol] + 7-Dehydrochenodeoxycholic acid; 7oxo-3alpha-hydroxy-5beta-cholan-24-oic acid [extracellular] => HCO3- [extracellular] + 7-Dehydrochenodeoxycholic acid; 7oxo-3alpha-hydroxy-5beta-cholan-24-oic acid [cytosol]. 7-Dehydrochenodeoxycholic acid transport via bicarbonate countertransport, encoded by SLCO1B3 or SLCO1B1 or SLC51A or SLC51B. PMID 25210150, 26579438. Closed in the default model.
- 2 Na+ [extracellular] + 7-Dehydrochenodeoxycholic acid; 7oxo-3alpha-hydroxy-5beta-cholan-24-oic acid [extracellular] => 2 Na+ [cytosol] + 7-Dehydrochenodeoxycholic acid; 7oxo-3alpha-hydroxy-5beta-cholan-24-oic acid [cytosol]. 7-Dehydrochenodeoxycholic acid transport via sodium cotransport, encoded by SLC10A1 or SLC10A2. PMID 25210150, 26579438. Closed in the default model.
- ATP [cytosol] + H2O [cytosol] + 7-Dehydrocholic acid; 7-Oxodeoxycholic acid; 7oxo-3alpha,12alpha-Dihydroxy-5beta-cholan-24-oic acid [cytosol] => ADP [cytosol] + H+ [cytosol] + Pi [cytosol] + 7-Dehydrocholic acid; 7-Oxodeoxycholic acid; 7oxo-3alpha,12alpha-Dihydroxy-5beta-cholan-24-oic acid [extracellular]. 7-Dehydrocholic acid ABC bile acid transporter, encoded by ABCC2 or ABCB11 or ABCC3 or ABCC4. PMID 25210150, 26579438, 23506869. Closed in the default model.
- HCO3- [cytosol] + 7-Dehydrocholic acid; 7-Oxodeoxycholic acid; 7oxo-3alpha,12alpha-Dihydroxy-5beta-cholan-24-oic acid [extracellular] => HCO3- [extracellular] + 7-Dehydrocholic acid; 7-Oxodeoxycholic acid; 7oxo-3alpha,12alpha-Dihydroxy-5beta-cholan-24-oic acid [cytosol]. 7-Dehydrocholic acid transport via bicarbonate countertransport, encoded by SLCO1B3 or SLCO1B1 or SLC51A or SLC51B. PMID 25210150, 26579438. Closed in the default model.
- 2 Na+ [extracellular] + 7-Dehydrocholic acid; 7-Oxodeoxycholic acid; 7oxo-3alpha,12alpha-Dihydroxy-5beta-cholan-24-oic acid [extracellular] => 2 Na+ [cytosol] + 7-Dehydrocholic acid; 7-Oxodeoxycholic acid; 7oxo-3alpha,12alpha-Dihydroxy-5beta-cholan-24-oic acid [cytosol]. 7-Dehydrocholic acid transport via sodium cotransport, encoded by SLC10A1 or SLC10A2. PMID 25210150, 26579438. Closed in the default model.
- ATP [cytosol] + H2O [cytosol] + Cholic acid 3-sulfate [cytosol] => ADP [cytosol] + H+ [cytosol] + Pi [cytosol] + Cholic acid 3-sulfate [extracellular]. Cholic acid 3-sulfate ABC bile acid transporter, encoded by ABCC2 or ABCC3 or ABCG2 or ABCC4. PMID 19131563, 25210150. Closed in the default model.
- HCO3- [cytosol] + Cholic acid 3-sulfate [extracellular] => HCO3- [extracellular] + Cholic acid 3-sulfate [cytosol]. Cholic acid 3-sulfate transport via bicarbonate countertransport, encoded by SLCO1B3 or SLCO1B1. PMID 19131563. Closed in the default model.
- ATP [cytosol] + H2O [cytosol] + Coprostanol [cytosol] => ADP [cytosol] + H+ [cytosol] + Pi [cytosol] + Coprostanol [extracellular]. Coprostanol ABC bile acid transporter, encoded by ABCC2 or ABCB11 or ABCC3 or ABCC4. PMID 25210150, 26579438, 23506869. Closed in the default model.
- HCO3- [cytosol] + Coprostanol [extracellular] => HCO3- [extracellular] + Coprostanol [cytosol]. Coprostanol transport via bicarbonate countertransport, encoded by SLCO1B3 or SLCO1B1 or SLC51A or SLC51B. PMID 25210150, 26579438. Closed in the default model.
- 2 Na+ [extracellular] + Coprostanol [extracellular] => 2 Na+ [cytosol] + Coprostanol [cytosol]. Coprostanol transport via sodium cotransport, encoded by SLC10A1 or SLC10A2. PMID 25210150, 26579438. Closed in the default model.
- ATP [cytosol] + H2O [cytosol] + Deoxycholic acid 3-sulfate [cytosol] => ADP [cytosol] + H+ [cytosol] + Pi [cytosol] + Deoxycholic acid 3-sulfate [extracellular]. Deoxycholic acid 3-sulfate ABC bile acid transporter, encoded by ABCC2 or ABCC3 or ABCG2 or ABCC4. PMID 19131563, 25210150. Closed in the default model.
- HCO3- [cytosol] + Deoxycholic acid 3-sulfate [extracellular] => HCO3- [extracellular] + Deoxycholic acid 3-sulfate [cytosol]. Deoxycholic acid 3-sulfate transport via bicarbonate countertransport, encoded by SLCO1B3 or SLCO1B1. PMID 19131563. Closed in the default model.
- ATP [cytosol] + H2O [cytosol] + Glycocholic acid 3-sulfate [cytosol] => ADP [cytosol] + H+ [cytosol] + Pi [cytosol] + Glycocholic acid 3-sulfate [extracellular]. Glycocholic acid 3-sulfate ABC bile acid transporter, encoded by ABCC2 or ABCC3 or ABCG2 or ABCC4. PMID 19131563, 25210150. Closed in the default model.
- HCO3- [cytosol] + Glycocholic acid 3-sulfate [extracellular] => HCO3- [extracellular] + Glycocholic acid 3-sulfate [cytosol]. Glycocholic acid 3-sulfate transport via bicarbonate countertransport, encoded by SLCO1B3 or SLCO1B1. PMID 19131563. Closed in the default model.
- ATP [cytosol] + H2O [cytosol] + Glycochenodeoxycholic acid 3-sulfate [cytosol] => ADP [cytosol] + H+ [cytosol] + Pi [cytosol] + Glycochenodeoxycholic acid 3-sulfate [extracellular]. Glycochenodeoxycholic acid 3-sulfate ABC bile acid transporter, encoded by ABCC2 or ABCC3 or ABCG2 or ABCC4. PMID 19131563, 25210150. Closed in the default model.
- HCO3- [cytosol] + Glycochenodeoxycholic acid 3-sulfate [extracellular] => HCO3- [extracellular] + Glycochenodeoxycholic acid 3-sulfate [cytosol]. Glycochenodeoxycholic acid 3-sulfate via bicarbonate countertransport, encoded by SLCO1B3 or SLCO1B1. PMID 19131563. Closed in the default model.
- ATP [cytosol] + H2O [cytosol] + Glycodeoxycholic acid 3-sulfate [cytosol] => ADP [cytosol] + H+ [cytosol] + Pi [cytosol] + Glycodeoxycholic acid 3-sulfate [extracellular]. Glycodeoxycholic acid 3-sulfate ABC bile acid transporter, encoded by ABCC2 or ABCC3 or ABCG2 or ABCC4. PMID 19131563, 25210150. Closed in the default model.
- HCO3- [cytosol] + Glycodeoxycholic acid 3-sulfate [extracellular] => HCO3- [extracellular] + Glycodeoxycholic acid 3-sulfate [cytosol]. Glycodeoxycholic acid 3-sulfate via bicarbonate countertransport, encoded by SLCO1B3 or SLCO1B1. PMID 19131563. Closed in the default model.
- ATP [cytosol] + H2O [cytosol] + Glycoursodeoxycholic acid 3-sulfate [cytosol] => ADP [cytosol] + H+ [cytosol] + Pi [cytosol] + Glycoursodeoxycholic acid 3-sulfate [extracellular]. Glycoursodeoxycholic acid 3-sulfate ABC bile acid transporter, encoded by ABCC2 or ABCC3 or ABCG2 or ABCC4. PMID 19131563, 25210150. Closed in the default model.
- HCO3- [cytosol] + Glycoursodeoxycholic acid 3-sulfate [extracellular] => HCO3- [extracellular] + Glycoursodeoxycholic acid 3-sulfate [cytosol]. Glycoursodeoxycholic acid 3-sulfate via bicarbonate countertransport, encoded by SLCO1B3 or SLCO1B1. PMID 19131563. Closed in the default model.
- ATP [cytosol] + H2O [cytosol] + Hyocholic acid; gamma-Muricholate [cytosol] => ADP [cytosol] + H+ [cytosol] + Pi [cytosol] + Hyocholic acid; gamma-Muricholate [extracellular]. hyocholic acid ABC bile acid transporter, encoded by ABCC2 or ABCB11 or ABCC3. PMID 25210150, 26579438. Closed in the default model.
- HCO3- [cytosol] + Hyocholic acid; gamma-Muricholate [extracellular] => HCO3- [extracellular] + Hyocholic acid; gamma-Muricholate [cytosol]. hyocholic acid transport via bicarbonate countertransport, encoded by SLCO1B3 or SLCO1B1 or SLC51A or SLC51B. PMID 25210150, 26579438. Closed in the default model.
- Hyocholic acid; gamma-Muricholate [cytosol] => Hyocholic acid; gamma-Muricholate [endoplasmic reticulum]. Bile salt transport (hyocholic acid), no gene assigned. PMID 15975683. Closed in the default model.
- 2 Na+ [extracellular] + Hyocholic acid; gamma-Muricholate [extracellular] => 2 Na+ [cytosol] + Hyocholic acid; gamma-Muricholate [cytosol]. hyocholic acid transport via sodium cotransport, encoded by SLC10A1 or SLC10A2. PMID 25210150, 26579438. Closed in the default model.
- ATP [cytosol] + H2O [cytosol] + Isochenodeoxycholic acid; 3beta,7alpha-Dihydroxy-5beta-cholanic acid [cytosol] => ADP [cytosol] + H+ [cytosol] + Pi [cytosol] + Isochenodeoxycholic acid; 3beta,7alpha-Dihydroxy-5beta-cholanic acid [extracellular]. Isochenodeoxycholic acid ABC bile acid transporter, encoded by ABCC2 or ABCB11 or ABCC3 or ABCC4. PMID 25210150, 26579438, 23506869. Closed in the default model.
- HCO3- [cytosol] + Isochenodeoxycholic acid; 3beta,7alpha-Dihydroxy-5beta-cholanic acid [extracellular] => HCO3- [extracellular] + Isochenodeoxycholic acid; 3beta,7alpha-Dihydroxy-5beta-cholanic acid [cytosol]. Isochenodeoxycholic acid transport via bicarbonate countertransport, encoded by SLCO1B3 or SLCO1B1 or SLC51A or SLC51B. PMID 25210150, 26579438. Closed in the default model.
- 2 Na+ [extracellular] + Isochenodeoxycholic acid; 3beta,7alpha-Dihydroxy-5beta-cholanic acid [extracellular] => 2 Na+ [cytosol] + Isochenodeoxycholic acid; 3beta,7alpha-Dihydroxy-5beta-cholanic acid [cytosol]. Isochenodeoxycholic acid transport via sodium cotransport, encoded by SLC10A1 or SLC10A2. PMID 25210150, 26579438. Closed in the default model.
- ATP [cytosol] + H2O [cytosol] + Isochenodeoxycholic acid; 3beta,7alpha,12alpha-Trihydroxy-5beta-cholanic acid [cytosol] => ADP [cytosol] + H+ [cytosol] + Pi [cytosol] + Isochenodeoxycholic acid; 3beta,7alpha,12alpha-Trihydroxy-5beta-cholanic acid [extracellular]. Isocholic acid ABC bile acid transporter, encoded by ABCC2 or ABCB11 or ABCC3 or ABCC4. PMID 25210150, 26579438, 23506869. Closed in the default model.
- HCO3- [cytosol] + Isochenodeoxycholic acid; 3beta,7alpha,12alpha-Trihydroxy-5beta-cholanic acid [extracellular] => HCO3- [extracellular] + Isochenodeoxycholic acid; 3beta,7alpha,12alpha-Trihydroxy-5beta-cholanic acid [cytosol]. Isocholic acid transport via bicarbonate countertransport, encoded by SLCO1B3 or SLCO1B1 or SLC51A or SLC51B. PMID 25210150, 26579438. Closed in the default model.
- 2 Na+ [extracellular] + Isochenodeoxycholic acid; 3beta,7alpha,12alpha-Trihydroxy-5beta-cholanic acid [extracellular] => 2 Na+ [cytosol] + Isochenodeoxycholic acid; 3beta,7alpha,12alpha-Trihydroxy-5beta-cholanic acid [cytosol]. Isocholic acid transport via sodium cotransport, encoded by SLC10A1 or SLC10A2. PMID 25210150, 26579438. Closed in the default model.
- ATP [cytosol] + H2O [cytosol] + Lithocholic acid 3-sulfate [cytosol] => ADP [cytosol] + H+ [cytosol] + Pi [cytosol] + Lithocholic acid 3-sulfate [extracellular]. Lithocholic acid 3-sulfate ABC bile acid transporter, encoded by ABCC2 or ABCC3 or ABCG2 or ABCC4. PMID 19131563, 25210150. Closed in the default model.
- HCO3- [cytosol] + Lithocholic acid 3-sulfate [extracellular] => HCO3- [extracellular] + Lithocholic acid 3-sulfate [cytosol]. Lithocholic acid 3-sulfate transport via bicarbonate countertransport, encoded by SLCO1B3 or SLCO1B1. PMID 19131563. Closed in the default model.
- ATP [cytosol] + H2O [cytosol] + Taurocholic acid 3-sulfate [cytosol] => ADP [cytosol] + H+ [cytosol] + Pi [cytosol] + Taurocholic acid 3-sulfate [extracellular]. Taurocholic acid 3-sulfate ABC bile acid transporter, encoded by ABCC2 or ABCC3 or ABCG2 or ABCC4. PMID 19131563, 25210150. Closed in the default model.
- HCO3- [cytosol] + Taurocholic acid 3-sulfate [extracellular] => HCO3- [extracellular] + Taurocholic acid 3-sulfate [cytosol]. Taurocholic acid 3-sulfate transport via bicarbonate countertransport, encoded by SLCO1B3 or SLCO1B1. PMID 19131563. Closed in the default model.
- ATP [cytosol] + H2O [cytosol] + Taurochenodeoxycholic acid 3-sulfate [cytosol] => ADP [cytosol] + H+ [cytosol] + Pi [cytosol] + Taurochenodeoxycholic acid 3-sulfate [extracellular]. Taurochenodeoxycholic acid 3-sulfate ABC bile acid transporter, encoded by ABCC2 or ABCC3 or ABCG2 or ABCC4. PMID 19131563, 25210150. Closed in the default model.
- HCO3- [cytosol] + Taurochenodeoxycholic acid 3-sulfate [extracellular] => HCO3- [extracellular] + Taurochenodeoxycholic acid 3-sulfate [cytosol]. Taurochenodeoxycholic acid 3-sulfate transport via bicarbonate countertransport, encoded by SLCO1B3 or SLCO1B1. PMID 19131563. Closed in the default model.
- ATP [cytosol] + H2O [cytosol] + Taurodeoxycholic acid 3-sulfate [cytosol] => ADP [cytosol] + H+ [cytosol] + Pi [cytosol] + Taurodeoxycholic acid 3-sulfate [extracellular]. Taurodeoxycholic acid 3-sulfate ABC bile acid transporter, encoded by ABCC2 or ABCC3 or ABCG2 or ABCC4. PMID 19131563, 25210150. Closed in the default model.
- HCO3- [cytosol] + Taurodeoxycholic acid 3-sulfate [extracellular] => HCO3- [extracellular] + Taurodeoxycholic acid 3-sulfate [cytosol]. Taurodeoxycholic acid 3-sulfate transport via bicarbonate countertransport, encoded by SLCO1B3 or SLCO1B1. PMID 19131563. Closed in the default model.
- ATP [cytosol] + H2O [cytosol] + Taurohyocholic acid; N-(3alpha,6alpha,7alpha-Trihydroxy-5beta-cholan-24-oyl)taurine [cytosol] => ADP [cytosol] + H+ [cytosol] + Pi [cytosol] + Taurohyocholic acid; N-(3alpha,6alpha,7alpha-Trihydroxy-5beta-cholan-24-oyl)taurine [extracellular]. taurohyocholic acid ABC bile acid transporter, encoded by ABCC2 or ABCB11 or ABCC3. PMID 25210150, 26579438. Closed in the default model.
- HCO3- [cytosol] + Taurohyocholic acid; N-(3alpha,6alpha,7alpha-Trihydroxy-5beta-cholan-24-oyl)taurine [extracellular] => HCO3- [extracellular] + Taurohyocholic acid; N-(3alpha,6alpha,7alpha-Trihydroxy-5beta-cholan-24-oyl)taurine [cytosol]. taurohyocholic acid transport via bicarbonate countertransport, encoded by SLCO1B3 or SLCO1B1 or SLC51A or SLC51B. PMID 25210150, 26579438. Closed in the default model.
- 2 Na+ [extracellular] + Taurohyocholic acid; N-(3alpha,6alpha,7alpha-Trihydroxy-5beta-cholan-24-oyl)taurine [extracellular] => 2 Na+ [cytosol] + Taurohyocholic acid; N-(3alpha,6alpha,7alpha-Trihydroxy-5beta-cholan-24-oyl)taurine [cytosol]. taurohyocholic acid transport via sodium cotransport, encoded by SLC10A1 or SLC10A2. PMID 25210150, 26579438. Closed in the default model.
- ATP [cytosol] + H2O [cytosol] + Tauroursodeoxycholic acid 3-sulfate [cytosol] => ADP [cytosol] + H+ [cytosol] + Pi [cytosol] + Tauroursodeoxycholic acid 3-sulfate [extracellular]. Tauroursodeoxycholic acid 3-sulfate ABC bile acid transporter, encoded by ABCC2 or ABCC3 or ABCG2 or ABCC4. PMID 19131563, 25210150. Closed in the default model.
- HCO3- [cytosol] + Tauroursodeoxycholic acid 3-sulfate [extracellular] => HCO3- [extracellular] + Tauroursodeoxycholic acid 3-sulfate [cytosol]. Tauroursodeoxycholic acid 3-sulfate transport via bicarbonate countertransport, encoded by SLCO1B3 or SLCO1B1. PMID 19131563. Closed in the default model.
- ATP [cytosol] + H2O [cytosol] + Ursocholic acid; 3alpha,7beta,12alpha-Trihydroxy-5beta-cholan-24-oic acid; 3alpha,7beta,12alpha-Trihydroxy-5beta-cholanic acid; 7beta-Hydroxyisocholic acid; 7-Epicholic acid [cytosol] => ADP [cytosol] + H+ [cytosol] + Pi [cytosol] + Ursocholic acid; 3alpha,7beta,12alpha-Trihydroxy-5beta-cholan-24-oic acid; 3alpha,7beta,12alpha-Trihydroxy-5beta-cholanic acid; 7beta-Hydroxyisocholic acid; 7-Epicholic acid [extracellular]. Ursocholic acid ABC bile acid transporter, encoded by ABCC2 or ABCB11 or ABCC3 or ABCC4. PMID 25210150, 26579438, 23506869. Closed in the default model.
- HCO3- [cytosol] + Ursocholic acid; 3alpha,7beta,12alpha-Trihydroxy-5beta-cholan-24-oic acid; 3alpha,7beta,12alpha-Trihydroxy-5beta-cholanic acid; 7beta-Hydroxyisocholic acid; 7-Epicholic acid [extracellular] => HCO3- [extracellular] + Ursocholic acid; 3alpha,7beta,12alpha-Trihydroxy-5beta-cholan-24-oic acid; 3alpha,7beta,12alpha-Trihydroxy-5beta-cholanic acid; 7beta-Hydroxyisocholic acid; 7-Epicholic acid [cytosol]. Ursocholic acid transport via bicarbonate countertransport, encoded by SLCO1B3 or SLCO1B1 or SLC51A or SLC51B. PMID 25210150, 26579438. Closed in the default model.
- 2 Na+ [extracellular] + Ursocholic acid; 3alpha,7beta,12alpha-Trihydroxy-5beta-cholan-24-oic acid; 3alpha,7beta,12alpha-Trihydroxy-5beta-cholanic acid; 7beta-Hydroxyisocholic acid; 7-Epicholic acid [extracellular] => 2 Na+ [cytosol] + Ursocholic acid; 3alpha,7beta,12alpha-Trihydroxy-5beta-cholan-24-oic acid; 3alpha,7beta,12alpha-Trihydroxy-5beta-cholanic acid; 7beta-Hydroxyisocholic acid; 7-Epicholic acid [cytosol]. Ursocholic acid transport via sodium cotransport, encoded by SLC10A1 or SLC10A2. PMID 25210150, 26579438. Closed in the default model.
- ATP [cytosol] + H2O [cytosol] + omega-muricholic acid [cytosol] => ADP [cytosol] + H+ [cytosol] + Pi [cytosol] + omega-muricholic acid [extracellular]. MAR10082, encoded by ABCB11 or ABCC3. PMID 17404808, 19498215. Closed in the default model.
- 2 Na+ [extracellular] + omega-muricholic acid [extracellular] => 2 Na+ [cytosol] + omega-muricholic acid [cytosol]. MAR10118, encoded by SLC10A1. PMID 17404808, 19498215. Closed in the default model.
- ATP [cytosol] + H2O [cytosol] + hyocholic acid [cytosol] => ADP [cytosol] + H+ [cytosol] + Pi [cytosol] + hyocholic acid [extracellular]. MAR10103, encoded by ABCB11 or ABCC3. PMID 17404808, 19498215. Closed in the default model.
- 2 Na+ [extracellular] + hyocholic acid [extracellular] => 2 Na+ [cytosol] + hyocholic acid [cytosol]. MAR10119, encoded by SLC10A1. PMID 17404808, 19498215. Closed in the default model.
- ATP [cytosol] + H2O [cytosol] + dehydrocholic acid [cytosol] => ADP [cytosol] + H+ [cytosol] + Pi [cytosol] + dehydrocholic acid [extracellular]. MAR10110, encoded by ABCB11 or ABCC3. PMID 17404808, 19498215. Closed in the default model.
- 2 Na+ [extracellular] + dehydrocholic acid [extracellular] => 2 Na+ [cytosol] + dehydrocholic acid [cytosol]. MAR10120, encoded by SLC10A1. PMID 17404808, 19498215. Closed in the default model.
- ATP [cytosol] + H2O [cytosol] + tauro-hyodeoxycholic acid [cytosol] => ADP [cytosol] + H+ [cytosol] + Pi [cytosol] + tauro-hyodeoxycholic acid [extracellular]. MAR10125, encoded by ABCB11 or ABCC3. PMID 17404808, 19498215. Closed in the default model.
- 2 Na+ [extracellular] + tauro-hyodeoxycholic acid [extracellular] => 2 Na+ [cytosol] + tauro-hyodeoxycholic acid [cytosol]. MAR10127, encoded by SLC10A1. PMID 17404808, 19498215. Closed in the default model.
Boundary reactions, extracellular, both ways: lathosterol.